Phenylalanine metabolism in Blautia torques ERR1022325
Subsystem of AGORA2 Blautia torques ERR1022325, a genome-scale metabolic model of Blautia torques ERR1022325, version 2.01. It holds 10 reactions and 12 genes.

reaction | equation | compartment | EC | gene rule | PMID
3-deoxy-D-arabino-heptulosonate 7-phosphate synthetase | D-Erythrose 4-phosphate + H2O + Phosphoenolpyruvate → 2-Dehydro-3-deoxy-D-arabino-heptonate 7-phosphate + phosphate | cytosol | 4.1.2.15 | ERR1022325.contigs.RAST.CDS.1437 and unknown gene and ERR1022325.contigs.RAST.CDS.468 | -
3-dehydroquinate synthase | 2-Dehydro-3-deoxy-D-arabino-heptonate 7-phosphate → 3-Dehydroquinate + phosphate | cytosol | 4.2.3.4 | ERR1022325.contigs.RAST.CDS.467 | -
3-dehydroquinate dehydratase, irreversible | 3-Dehydroquinate → 3-Dehydroshikimate + H2O | cytosol | 4.2.1.10 | ERR1022325.contigs.RAST.CDS.537 | -
shikimate dehydrogenase | 3-Dehydroshikimate + H+ + NADPH ⇌ NADP+ + Shikimate | cytosol | 1.1.1.25 | ERR1022325.contigs.RAST.CDS.2561 | -
shikimate kinase | ATP + Shikimate → ADP + H+ + Shikimate 5-phosphate | cytosol | 2.7.1.71 | ERR1022325.contigs.RAST.CDS.1931 or ERR1022325.contigs.RAST.CDS.2560 | -
3-phosphoshikimate 1-carboxyvinyltransferase | Phosphoenolpyruvate + Shikimate 5-phosphate ⇌ 5-O-(1-Carboxyvinyl)-3-phosphoshikimate + phosphate | cytosol | 2.5.1.19 | ERR1022325.contigs.RAST.CDS.261 | -
chorismate synthase | 5-O-(1-Carboxyvinyl)-3-phosphoshikimate → chorismate + phosphate | cytosol | 4.2.3.5 | ERR1022325.contigs.RAST.CDS.2206 | -
L-arogenate:2-oxoglutarate aminotransferase | L-Arogenate + Oxaloacetate ⇌ L-aspartate + Prephenate | cytosol | 2.6.1.57 | ERR1022325.contigs.RAST.CDS.1367 | -
prephenate dehydratase | H+ + Prephenate → CO2 + H2O + keto-phenylpyruvate | cytosol | 4.2.1.51 | ERR1022325.contigs.RAST.CDS.1433 | -
Phenylalanine Transaminase | 2-Oxoglutarate + L-phenylalanine ⇌ L-glutamate + keto-phenylpyruvate | cytosol | 2.6.1.1, 2.6.1.42, 2.6.1.5, 2.6.1.57, 2.6.1.58, 2.6.1.9 | ERR1022325.contigs.RAST.CDS.1367 or (ERR1022325.contigs.RAST.CDS.1368 and unknown gene) | -

Genes: ERR1022325.contigs.RAST.CDS.2206, ERR1022325.contigs.RAST.CDS.1437, ERR1022325.contigs.RAST.CDS.468, ERR1022325.contigs.RAST.CDS.467, ERR1022325.contigs.RAST.CDS.537, ERR1022325.contigs.RAST.CDS.1367, ERR1022325.contigs.RAST.CDS.1368, ERR1022325.contigs.RAST.CDS.1433, ERR1022325.contigs.RAST.CDS.261, ERR1022325.contigs.RAST.CDS.2561, ERR1022325.contigs.RAST.CDS.1931, ERR1022325.contigs.RAST.CDS.2560